biotin biosynthesis I in an organism or community that the file does not name
Subsystem of unknown_taxon_SEED_model (freiburgermsu/CommScores), a genome-scale metabolic model of an organism or community that the file does not name. It holds 10 reactions and 21 genes.
The model file names no subsystems; reactions are grouped by the subsystem or pathway that their identifiers have in BiGG, VMH, KEGG or MetaCyc, so a group may be only a fragment of its pathway.

reaction | equation | compartment | EC | gene rule | PMID
rxn41452_c0 | S-Adenosyl-L-methionine + Malonyl-acyl-carrierprotein- ⇌ S-Adenosyl-homocysteine + Malonyl-acp-methyl-ester | cytosol | 2.1.1.197 | PH_S13_assembly.RAST.CDS.3579 or PH_S13_assembly.RAST.CDS.3579_mRNA | -
rxn47768_c0: 3 oxo glutaryl acp methyl ester synthase | Malonyl-acyl-carrierprotein- + Malonyl-acp-methyl-ester ⇌ CO2 + ACP + 3-Ketoglutaryl-ACP-methyl-ester | cytosol | - | (PH_S13_assembly.RAST.CDS.5570 or PH_S13_assembly.RAST.CDS.5570_mRNA) or PH_S13_assembly.RAST.CDS.1541 or (PH_S13_assembly.RAST.CDS.4800 or PH_S13_assembly.RAST.CDS.4800_mRNA or PH_S13_assembly.RAST.CDS.4889 or PH_S13_assembly.RAST.CDS.4889_mRNA) or PH_S13_assembly.RAST.CDS.1544 or PH_S13_assembly.RAST.CDS.1560 | -
rxn21857_c0: 3-oxo-glutaryl-[acp] methyl ester reductase | NADPH + H+ + 3-Ketoglutaryl-ACP-methyl-ester ⇌ NADP + 3-Hydroxyglutaryl-ACP-methyl-ester | cytosol | 1.1.1.100 | PH_S13_assembly.RAST.CDS.4798 or PH_S13_assembly.RAST.CDS.1542 | -
rxn21858_c0: RXN-11477 | 3-Hydroxyglutaryl-ACP-methyl-ester → H2O + Enoylglutaryl-ACP-methyl-esters | cytosol | 4.2.1.59 | PH_S13_assembly.RAST.CDS.2136 or PH_S13_assembly.RAST.CDS.2136_mRNA | -
rxn21859_c0: RXN-11478 | NADPH + H+ + Enoylglutaryl-ACP-methyl-esters ⇌ NADP + Glutaryl-ACP-methyl-esters | cytosol | 1.3.1.10 | PH_S13_assembly.RAST.CDS.384 or PH_S13_assembly.RAST.CDS.384_mRNA | -
rxn21860_c0: RXN-11479 | Malonyl-acyl-carrierprotein- + Glutaryl-ACP-methyl-esters → CO2 + ACP + 3-Ketopimeloyl-ACP-methyl-esters | cytosol | 2.3.1.41 | PH_S13_assembly.RAST.CDS.1560 and (PH_S13_assembly.RAST.CDS.5570 or PH_S13_assembly.RAST.CDS.5570_mRNA) and PH_S13_assembly.RAST.CDS.1541 and PH_S13_assembly.RAST.CDS.1544 | -
rxn21861_c0: 3-oxo-pimeloyl-[acp] methyl ester reductase | NADPH + H+ + 3-Ketopimeloyl-ACP-methyl-esters ⇌ NADP + 3-hydroxypimeloyl-ACP-methyl-esters | cytosol | 1.1.1.100 | (PH_S13_assembly.RAST.CDS.142 or PH_S13_assembly.RAST.CDS.142_mRNA) or PH_S13_assembly.RAST.CDS.4798 or PH_S13_assembly.RAST.CDS.1542 | -
rxn21862_c0: RXN-11481 | 3-hydroxypimeloyl-ACP-methyl-esters → H2O + Enoylpimeloyl-ACP-methyl-esters | cytosol | 4.2.1.59 | PH_S13_assembly.RAST.CDS.2136 or PH_S13_assembly.RAST.CDS.2136_mRNA | -
rxn21863_c0: RXN-11482 | NADPH + H+ + Enoylpimeloyl-ACP-methyl-esters ⇌ NADP + O-[S-(6-methoxycarbonylhexanoyl)pantetheine-4'-phosphoryl]-L-serine(1-) residue | cytosol | 1.3.1.10 | PH_S13_assembly.RAST.CDS.384 or PH_S13_assembly.RAST.CDS.384_mRNA | -
rxn17731_c0: biotin synthase | 2 S-Adenosyl-L-methionine + L-Cysteine + Dethiobiotin → L-Alanine + 2 L-Methionine + BIOT + 2 5'-Deoxyadenosine | cytosol | 2.8.1.6 | PH_S13_assembly.RAST.CDS.3576 or PH_S13_assembly.RAST.CDS.3576_mRNA | -

Genes: PH_S13_assembly.RAST.CDS.4798, PH_S13_assembly.RAST.CDS.1542, PH_S13_assembly.RAST.CDS.5570, PH_S13_assembly.RAST.CDS.5570_mRNA, PH_S13_assembly.RAST.CDS.1541, PH_S13_assembly.RAST.CDS.4800, PH_S13_assembly.RAST.CDS.4800_mRNA, PH_S13_assembly.RAST.CDS.4889, PH_S13_assembly.RAST.CDS.4889_mRNA, PH_S13_assembly.RAST.CDS.1544, PH_S13_assembly.RAST.CDS.1560, PH_S13_assembly.RAST.CDS.142, PH_S13_assembly.RAST.CDS.142_mRNA, PH_S13_assembly.RAST.CDS.2136, PH_S13_assembly.RAST.CDS.2136_mRNA, PH_S13_assembly.RAST.CDS.3579, PH_S13_assembly.RAST.CDS.3579_mRNA, PH_S13_assembly.RAST.CDS.384, PH_S13_assembly.RAST.CDS.384_mRNA, PH_S13_assembly.RAST.CDS.3576, PH_S13_assembly.RAST.CDS.3576_mRNA